# Cardiolipin Biosynthesis CL(10:0/a-13:0/18:0/a-21:0) (SMP0179262)

Organism: Homo sapiens
Category: Metabolite Pathway / Metabolic

## Summary
Cardiolipin (CL) is an important component of the inner mitochondrial membrane where it constitutes about 20% of the total lipid composition. It is essential for the optimal function of numerous enzymes that are involved in mitochondrial energy metabolism (Wikipedia). Cardiolipin biosynthesis occurs mainly in the mitochondria, but there also exists an alternative synthesis route for CDP-diacylglycerol that takes place in the endoplasmic reticulum. This second route may supplement this pathway. All membrane-localized enzymes are coloured dark green in the image. First, dihydroxyacetone phosphate (or glycerone phosphate) from glycolysis is used by the cytosolic enzyme glycerol-3-phosphate dehydrogenase [NAD(+)] to synthesize sn-glycerol 3-phosphate. Second, the mitochondrial outer membrane enzyme glycerol-3-phosphate acyltransferase esterifies an acyl-group to the sn-1 position of sn-glycerol 3-phosphate to form 1-acyl-sn-glycerol 3-phosphate (lysophosphatidic acid or LPA). Third, the enzyme 1-acyl-sn-glycerol-3-phosphate acyltransferase converts LPA into phosphatidic acid (PA or 1,2-diacyl-sn-glycerol 3-phosphate) by esterifying an acyl-group to the sn-2 position of the glycerol backbone. PA is then transferred to the inner mitochondrial membrane to continue cardiolipin synthesis. Fourth, magnesium-dependent phosphatidate cytidylyltransferase catalyzes the conversion of PA into CDP-diacylglycerol. Fifth, CDP-diacylglycerol--glycerol-3-phosphate 3-phosphatidyltransferase synthesizes phosphatidylglycerophosphate (PGP). Sixth, phosphatidylglycerophosphatase and protein-tyrosine phosphatase dephosphorylates PGP to form phosphatidylglycerol (PG). Last, cardiolipin synthase catalyzes the synthesis of cardiolipin by transferring a phosphatidyl group from a second CDP-diacylglycerol to PG. It requires a divalent metal cation cofactor.

## References
PMID 16678169, PMID 21173190, PMID 22409430, PMID 16460752, PMID 24549054, PMID 7772607, PMID 14702039, PMID 17974005